Fatty acid elongation in Helicobacter pylori Puno120
Subsystem of Path2Models BMID000000142716, a genome-scale metabolic model of Helicobacter pylori Puno120. It holds 1 reaction and 1 gene.
The model assigns no subsystems; reactions are grouped by the KEGG pathway of their KEGG reaction, so a group may be only a fragment of its pathway. Arrows are two-way because the pipeline did not curate directions.

1. butanoyl-CoA:acetyl-CoA C-butanoyltransferase (MNXR343_i), EC 2.3.1.155, 2.3.1.16, 2.3.1.9
   CoA + 3-oxohexanoyl-CoA ⇌ acetyl-CoA(4-) + butanoyl-CoA  (intracellular)
   Genes: HPPN120_03270